One subsystem of blankName (saracardoso/Metabolic_Models), a genome-scale metabolic model of Homo sapiens: 29 reactions and 25 genes.

1. MAR08379, EC 2.4.1.198
   PI pool + UDP-N-acetylglucosamine → H+ + N-acetyl-D-glucosaminylphosphatidylinositol + UDP  (cytosol)
   Genes: (PIGQ and PIGH and PIGC and PIGA) or HERC3 or PYURF or PIGP or PIGY
   KEGG R05916; MetaNetX MNXR102820

2. MAR08380, EC 3.5.1.89
   H2O + N-acetyl-D-glucosaminylphosphatidylinositol → 6-(alpha-D-glucosaminyl)-1-phosphatidyl-1D-myo-inositol + acetate  (cytosol)
   Genes: PIGL
   KEGG R05917; MetaNetX MNXR95257

3. MAR08381, EC 2.3.-.-
   6-(alpha-D-glucosaminyl)-1-phosphatidyl-1D-myo-inositol + palmitoyl-CoA → CoA + glucosaminyl-acylphosphatidylinositol  (cytosol)
   Genes: PIGW
   KEGG R05918; MetaNetX MNXR100415

4. MAR07185, EC 2.4.1.198
   PI pool + UDP-N-acetylglucosamine → H+ + N-acetyl-D-glucosaminylphosphatidylinositol + UDP  (endoplasmic reticulum)
   Genes: (PIGQ and PIGH and PIGC and PIGA) or HERC3 or PYURF or PIGP or PIGY
   KEGG R05916; MetaNetX MNXR109940

5. MAR07186, EC 3.5.1.89
   H2O + N-acetyl-D-glucosaminylphosphatidylinositol → 6-(alpha-D-glucosaminyl)-1-phosphatidyl-1D-myo-inositol + acetate  (endoplasmic reticulum)
   Genes: PIGL
   KEGG R05917; MetaNetX MNXR109941

6. MAR07187, EC 2.3.-.-
   6-(alpha-D-glucosaminyl)-1-phosphatidyl-1D-myo-inositol + palmitoyl-CoA → CoA + glucosaminyl-acylphosphatidylinositol  (endoplasmic reticulum)
   Genes: PIGW
   KEGG R05918; MetaNetX MNXR109942

7. MAR08383, EC 2.4.1.-
   dolichyl-phosphate-D-mannose + glucosaminyl-acylphosphatidylinositol → dolichyl-phosphate + H+ + mgacpail heparan sulfate  (endoplasmic reticulum)
   Genes: PIGM and PIGX
   KEGG R05919; MetaNetX MNXR100422, MNXR109943

8. MAR08384, EC 2.4.1.-
   dolichyl-phosphate-D-mannose + mgacpail heparan sulfate → dolichyl-phosphate + H+ + m2gacpail heparan sulfate  (endoplasmic reticulum)
   Genes: PIGV
   KEGG R05921; MetaNetX MNXR100490, MNXR109945

9. MAR08385, EC 2.4.1.-
   dolichyl-phosphate-D-mannose + m2gacpail heparan sulfate → dolichyl-phosphate + H+ + m3gacpail heparan sulfate  (endoplasmic reticulum)
   Genes: PIGB
   KEGG R05922; MetaNetX MNXR100499, MNXR109946

10. MAR08393
   m3gacpail heparan sulfate + PE-LD pool → 1,2-diacylglycerol-LD-PE pool + em3gacpail heparan sulfate  (endoplasmic reticulum)
   Genes: PIGF or PIGO or PIGG
   KEGG R08107; MetaNetX MNXR100501, MNXR111686

11. MAR08395
   em3gacpail heparan sulfate + PE-LD pool → 1,2-diacylglycerol-LD-PE pool + emem2gacpail heparan sulfate  (endoplasmic reticulum)
   Genes: PIGF or PIGG

12. MAR08399, EC 2.7.-.-
   emem2gacpail heparan sulfate + PE-LD pool → 1,2-diacylglycerol-LD-PE pool + gpi heparan sulfate  (endoplasmic reticulum)
   Genes: PIGN

13. MAR08404
   glycophosphatidylinositol-(GPI)-anchored-protein-precursor + gpi heparan sulfate → gpi_prot heparan sulfate + gpi_sig  (endoplasmic reticulum)
   Genes: PIGS and PIGU and PIGT and PIGK and GPAA1
   MetaNetX MNXR100539

14. MAR08405, EC 3.1.-.-
   gpi_prot heparan sulfate + H2O → dgpi_prot heparan sulfate + H+ + palmitate  (endoplasmic reticulum)
   Genes: PGAP1
   MetaNetX MNXR100419

15. MAR08397, EC 2.7.-.-
   em3gacpail heparan sulfate + PE-LD pool → 1,2-diacylglycerol-LD-PE pool + em2emgacpail heparan sulfate  (endoplasmic reticulum)
   Genes: PIGN Closed in the default model.

16. MAR08390, EC 2.4.1.-
   dolichyl-phosphate-D-mannose + em2emgacpail heparan sulfate → dolichyl-phosphate + H+ + mem2emgacpail heparan sulfate  (endoplasmic reticulum)
   Genes: PIGZ
   MetaNetX MNXR100530 Closed in the default model.

17. MAR08407
   glycophosphatidylinositol-(GPI)-anchored-protein-precursor + mem2emgacpail heparan sulfate → gpi_sig + mem2emgacpail_prot heparan sulfate  (endoplasmic reticulum)
   Genes: PIGS and PIGU and PIGT and PIGK and GPAA1
   MetaNetX MNXR101316

18. MAR08398
   em2emgacpail heparan sulfate + PE-LD pool → 1,2-diacylglycerol-LD-PE pool + gpi heparan sulfate  (endoplasmic reticulum)
   Genes: PIGF or PIGG
   MetaNetX MNXR100527

19. MAR08402
   em2emgacpail heparan sulfate + glycophosphatidylinositol-(GPI)-anchored-protein-precursor → em2emgacpail_prot heparan sulfate + gpi_sig  (endoplasmic reticulum)
   Genes: PIGS and PIGU and PIGT and PIGK and GPAA1

20. MAR08403, EC 3.1.-.-
   em2emgacpail_prot heparan sulfate + H2O → dem2emgacpail_prot heparan sulfate + H+ + palmitate  (endoplasmic reticulum)
   Genes: PGAP1
   MetaNetX MNXR100417

21. MAR08394, EC 2.7.-.-
   m3gacpail heparan sulfate + PE-LD pool → 1,2-diacylglycerol-LD-PE pool + m2emgacpail heparan sulfate  (endoplasmic reticulum)
   Genes: PIGN
   MetaNetX MNXR100503

22. MAR08389, EC 2.4.1.-
   dolichyl-phosphate-D-mannose + m2emgacpail heparan sulfate → dolichyl-phosphate + H+ + m3emgacpail heparan sulfate  (endoplasmic reticulum)
   Genes: PIGZ
   MetaNetX MNXR100521

23. MAR08401
   m3emgacpail heparan sulfate + PE-LD pool → 1,2-diacylglycerol-LD-PE pool + mem2emgacpail heparan sulfate  (endoplasmic reticulum)
   Genes: PIGF or PIGO or PIGG
   MetaNetX MNXR101318

24. MAR08396
   m2emgacpail heparan sulfate + PE-LD pool → 1,2-diacylglycerol-LD-PE pool + em2emgacpail heparan sulfate  (endoplasmic reticulum)
   Genes: PIGF or PIGO or PIGG
   MetaNetX MNXR100518

25. MAR08406
   glycophosphatidylinositol-(GPI)-anchored-protein-precursor + m3gacpail heparan sulfate → gpi_sig + m3gacpail_prot heparan sulfate  (endoplasmic reticulum)
   Genes: PIGS and PIGU and PIGT and PIGK and GPAA1
   MetaNetX MNXR101312

26. MAR08392, EC 2.7.-.-
   m2gacpail heparan sulfate + PE-LD pool → 1,2-diacylglycerol-LD-PE pool + memgacpail heparan sulfate  (endoplasmic reticulum)
   Genes: PIGN
   KEGG R05920; MetaNetX MNXR100496, MNXR109944 Closed in the default model.

27. MAR08388, EC 2.4.1.-
   dolichyl-phosphate-D-mannose + memgacpail heparan sulfate → dolichyl-phosphate + H+ + m2emgacpail heparan sulfate  (endoplasmic reticulum)
   Genes: PIGB
   MetaNetX MNXR96318

28. MAR08391, EC 2.7.-.-
   mgacpail heparan sulfate + PE-LD pool → 1,2-diacylglycerol-LD-PE pool + emgacpail heparan sulfate  (endoplasmic reticulum)
   Genes: PIGN
   MetaNetX MNXR100486

29. MAR08387, EC 2.4.1.-
   dolichyl-phosphate-D-mannose + emgacpail heparan sulfate → dolichyl-phosphate + H+ + memgacpail heparan sulfate  (endoplasmic reticulum)
   Genes: PIGV
   MetaNetX MNXR100516

Genes: PIGQ, PIGH, PIGC, PIGA, HERC3, PYURF, PIGP, PIGY, PIGL, PIGW, PIGM, PIGX, PIGV, PIGB, PIGZ, PIGN, PIGF, PIGO, PIGG, PIGS, PIGU, PIGT, PIGK, GPAA1, PGAP1

Subsystem: Glycosylphosphatidylinositol (GPI)-anchor biosynthesis